Pantothenate and CoA biosynthesis in [Ruminococcus] torques ATCC 27756
Subsystem of . (ModelSEED/MicrobiomeNotebooks), a genome-scale metabolic model of [Ruminococcus] torques ATCC 27756. It holds 13 reactions and 8 genes.
The model file names no subsystems; reactions are grouped by the subsystem or pathway that their identifiers have in BiGG, VMH, KEGG or MetaCyc, so a group may be only a fragment of its pathway.

1. ATP:pantothenate 4'-phosphotransferase (rxn12510_c0), EC 2.7.1.33
   ATP + PAN -> ADP + H+ + 4-phosphopantothenate  (cytosol)
   Genes: JBCLGH_00460 or JBCLGH_11150

2. (R)-4'-Phosphopantothenate:L-cysteine ligase (rxn09177_c0), EC 6.3.2.5
   CTP + L-Cysteine + 4-phosphopantothenate -> PPi + CMP + 2 H+ + (R)-4'-Phosphopantothenoyl-L-cysteine  (cytosol)
   Genes: JBCLGH_00450

3. N-[(R)-4'-Phosphopantothenoyl]-L-cysteine carboxy-lyase (rxn02341_c0), EC 4.1.1.36
   H+ + (R)-4'-Phosphopantothenoyl-L-cysteine -> CO2 + Phosphopantetheine  (cytosol)
   Genes: JBCLGH_00450

4. ATP:pantetheine-4'-phosphate adenylyltransferase (rxn02175_c0), EC 2.7.7.3
   ATP + Phosphopantetheine -> PPi + Dephospho-CoA  (cytosol)
   Genes: JBCLGH_06210

5. ATP:dephospho-CoA 3'-phosphotransferase (rxn00100_c0), EC 2.7.1.24
   ATP + Dephospho-CoA -> ADP + CoA + H+  (cytosol)
   Genes: JBCLGH_05305

6. (R)-4'-Phosphopantothenate:L-cysteine ligase (rxn12512_c0), EC 6.3.2.5, 6.3.2.51
   ATP + L-Cysteine + 4-phosphopantothenate -> PPi + AMP + 2 H+ + (R)-4'-Phosphopantothenoyl-L-cysteine  (cytosol)
   Genes: JBCLGH_00450

7. ATP:pantothenate 4'-phosphotransferase (rxn03047_c0), EC 2.7.1.33
   ATP + N-Pantothenoylcysteine -> ADP + H+ + (R)-4'-Phosphopantothenoyl-L-cysteine  (cytosol)
   Genes: JBCLGH_00460 or JBCLGH_11150

8. (R)-Pantoate:NADP+ 2-oxidoreductase (rxn01790_c0), EC 1.1.1.169
   NADP + Pantoate <-> NADPH + H+ + 2-Dehydropantoate  (cytosol)
   Genes: JBCLGH_05785

9. 5,10-Methylenetetrahydrofolate:3-methyl-2-oxobutanoate hydroxymethyltransferase (rxn00912_c0), EC 2.1.2.11
   H2O + 3-Methyl-2-oxobutanoate + 5-10-Methylenetetrahydrofolate <-> Tetrahydrofolate + 2-Dehydropantoate  (cytosol)
   Genes: JBCLGH_04080

10. ATP:pantothenate 4'-phosphotransferase (rxn02128_c0), EC 2.7.1.33, 2.7.1.34
   ATP + Pantetheine -> ADP + H+ + Phosphopantetheine  (cytosol)
   Genes: JBCLGH_00460 or JBCLGH_11150

11. 2,3-Dihydroxy-3-methylbutanoate:NADP+ oxidoreductase (isomerizing) (rxn02186_c0), EC 1.1.1.86
   NADPH + H+ + ALCTT <-> NADP + 2,3-Dihydroxy-isovalerate  (cytosol)
   Genes: JBCLGH_05785 or JBCLGH_05785

12. 2,3-Dihydroxy-3-methylbutanoate hydro-lyase (rxn00898_c0), EC 4.2.1.9
   2,3-Dihydroxy-isovalerate -> H2O + 3-Methyl-2-oxobutanoate  (cytosol)
   Genes: JBCLGH_05465

13. CoA:apo-[acyl-carrier-protein] pantetheinephosphotransferase (rxn06023_c0), EC 2.7.8.-, 2.7.8.7
   CoA + apo-ACP -> Adenosine 3-5-bisphosphate + ACP  (cytosol)